Path2Models BMID000000142135: Glyoxylate and dicarboxylate metabolism
Organism: Helicobacter pylori (strain 35A)
15 reactions and 12 genes.
The model assigns no subsystems; reactions are grouped by the KEGG pathway of their KEGG reaction, so a group may be only a fragment of its pathway. Arrows are two-way because the pipeline did not curate directions.

- H2O + cis-aconitate(3-) <-> isocitrate(3-) in the intracellular. isocitrate hydro-lyase (cis-aconitate-forming) (EC 4.2.1.3), encoded by HMPREF4655_20820.
- H2O + cis-aconitate(3-) <-> citrate in the intracellular. citrate hydro-lyase (cis-aconitate-forming) (EC 4.2.1.3, 4.2.1.4), encoded by HMPREF4655_20820.
- H2O + acetyl-CoA(4-) + oxaloacetate <-> H(+) + CoA + citrate in the intracellular. acetyl-CoA:oxaloacetate C-acetyltransferase (thioester-hydrolysing) (EC 2.3.3.1, 2.3.3.3, 4.1.3.7), encoded by HMPREF4655_21555.
- CoA + acetoacetyl-CoA(4-) <-> 2 acetyl-CoA(4-) in the intracellular. Acetyl-CoA:acetyl-CoA C-acetyltransferase (EC 2.3.1.16, 2.3.1.9), encoded by HMPREF4655_20912.
- H(+) + L-glutamine zwitterion + ADP + phosphate <-> NH4(+) + ATP + L-glutamate in the intracellular. L-Glutamate:ammonia ligase (ADP-forming) (EC 6.3.1.2), encoded by HMPREF4655_21093.
- formamide + H2O <-> NH4(+) + formate in the intracellular. Formamide amidohydrolase (EC 3.5.1.49), encoded by HMPREF4655_21429.
- H2O + 10-formyltetrahydrofolate(2-) <-> H(+) + formate + (6S)-5,6,7,8-tetrahydrofolate in the intracellular. 10-Formyltetrahydrofolate amidohydrolase (EC 3.5.1.10), encoded by HMPREF4655_20027.
- (6R)-5,10-methylenetetrahydrofolate + H2O + glycine <-> L-serine + (6S)-5,6,7,8-tetrahydrofolate in the intracellular. 5,10-Methylenetetrahydrofolate:glycine hydroxymethyltransferase (EC 2.1.2.1), encoded by HMPREF4655_20425.
- L-serine + glyoxylate <-> glycine + 3-hydroxypyruvate in the intracellular. L-Serine:glyoxylate aminotransferase (EC 2.6.1.45), encoded by HMPREF4655_20425.
- pyruvate + glyoxylate <-> 4-hydroxy-2-oxoglutarate(2-) in the intracellular. 4-hydroxy-2-oxoglutarate glyoxylate-lyase (pyruvate-forming) (EC 4.1.1.3, 4.1.2.14, 4.1.3.16), encoded by HMPREF4655_21288.
- hydrogen peroxide + glyoxylate <-> glycolate + dioxygen in the intracellular. Glycolate:oxygen 2-oxidoreductase (EC 1.1.3.-, 1.1.3.15), encoded by HMPREF4655_20934 or HMPREF4655_21096.
- H(+) + NADPH + glyoxylate <-> glycolate + NADP(+) in the intracellular. glycolate:NADP+ oxidoreductase (EC 1.1.1.26, 1.1.1.79), encoded by HMPREF4655_20934 or HMPREF4655_21096.
- H(+) + NADH(2-) + glyoxylate <-> glycolate + NAD(+) in the intracellular. Glycolate:NAD+ oxidoreductase (EC 1.1.1.26, 1.1.1.29, 1.1.1.79), encoded by HMPREF4655_20934 or HMPREF4655_21096.
- AH2 + glyoxylate <-> glycolate + an oxidized electron acceptor in the intracellular. glycolate:acceptor 2-oxidoreductase (EC 1.1.99.14), encoded by HMPREF4655_20934 or HMPREF4655_21096.
- 2 H2O + dioxygen <-> 2 hydrogen peroxide in the intracellular. hydrogen-peroxide:hydrogen-peroxide oxidoreductase (EC 1.11.1.21, 1.11.1.6), encoded by HMPREF4655_20711 or HMPREF4655_20720.